One subsystem of AGORA2 Klebsiella pneumoniae subsp pneumoniae ST258 K26BO, a genome-scale metabolic model of Klebsiella pneumoniae subsp pneumoniae ST258 K26BO, version 2.01: 23 reactions and 35 genes.
Reactions are grouped by the subsystem they have in other AGORA2 strains.

1. Carbamoyl-Phosphate Synthase (Glutamine-Hydrolysing), EC 6.3.5.5
   2 ATP + L-glutamine + Water + Bicarbonate -> 2 ADP + Carbamoyl phosphate + L-glutamate + 2 proton + hydrogenphosphate  (cytoplasm)
   Genes: BN426_RS02090 and BN426_RS02095
   Rhea 18636; KEGG R00575; MetaNetX MNXR96485

2. aspartate carbamoyltransferase, EC 2.1.3.2
   L-aspartate + Carbamoyl phosphate -> N-Carbamoyl-L-aspartate + proton + hydrogenphosphate  (cytoplasm)
   Genes: WP_002886928.1 or BN426_RS17940 or BN426_RS17945
   Rhea 20016; KEGG R01397; MetaNetX MNXR96080

3. Dihydroorotase, EC 3.5.2.3
   (S)-dihydroorotate + Water <-> N-Carbamoyl-L-aspartate + proton  (cytoplasm)
   Genes: WP_004152268.1 or WP_002898996.1 or BN426_RS20320
   Rhea 24299; KEGG R01993; MetaNetX MNXR97428

4. CTP Synthase (Glutamine), EC 6.3.4.2
   ATP + L-glutamine + Water + UTP -> ADP + CTP + L-glutamate + 2 proton + hydrogenphosphate  (cytoplasm)
   Genes: BN426_RS04455 or BN426_RS17455 or BN426_RS09495 or WP_004144895.1
   Rhea 26429; KEGG R00573; MetaNetX MNXR96945

5. dihydoorotic acid dehydrogenase (quinone8), EC 1.3.5.2
   (S)-dihydroorotate + Ubiquinone-8 -> Orotate + Ubiquinol-8  (cytoplasm)
   Genes: WP_032458307.1 or BN426_RS20780
   MetaNetX MNXR68704

6. Orotidine-5-phosphate pyrophosphate phosphoribosyltransferase, EC 2.4.2.10
   Orotate + 5-Phospho-alpha-D-ribose 1-diphosphate -> Orotidine 5-phosphate + Diphosphate  (cytoplasm)
   Genes: BN426_RS15535 or WP_002922600.1 or BN426_RS18460 or WP_002913213.1
   MetaNetX MNXR69599

7. Orotidine-5-Phosphate Decarboxylase, EC 4.1.1.23
   proton + Orotidine 5-phosphate -> Carbon dioxide + UMP  (cytoplasm)
   Genes: BN426_RS24695 or WP_004151907.1
   Rhea 11599; KEGG R00965; MetaNetX MNXR102190

8. dihydroorotic acid (menaquinone-8), EC 1.3.5.2
   (S)-dihydroorotate + Menaquinone 8 -> Menaquinol 8 + Orotate  (cytoplasm)
   Genes: BN426_RS20780 or WP_032458307.1
   MetaNetX MNXR26702

9. Uridine Kinase (ATP:Uridine), EC 2.7.1.213, 2.7.1.48
   ATP + Uridine -> ADP + proton + UMP  (cytoplasm)
   Genes: BN426_RS01460 or BN426_RS02920 or WP_002912442.1_B or WP_002912442.1_A or BN426_RS17290 or WP_032458321.1
   KEGG R00964; MetaNetX MNXR105162

10. cytidine kinase (dCTP:Cytidine), EC 2.7.1.48
   Cytidine + dCTP -> CMP + dCDP + proton  (cytoplasm)
   Genes: BN426_RS02920 or BN426_RS01460 or BN426_RS17290 or WP_032458321.1
   MetaNetX MNXR73903

11. cytidine kinase (dUTP:Cytidine), EC 2.7.1.48
   Cytidine + dUTP -> CMP + dUDP + proton  (cytoplasm)
   Genes: BN426_RS02920 or BN426_RS01460 or BN426_RS17290 or WP_032458321.1
   MetaNetX MNXR73904

12. cytidine kinase (dATP:Cytidine), EC 2.7.1.48
   Cytidine + dATP -> CMP + dADP + proton  (cytoplasm)
   Genes: BN426_RS02920 or BN426_RS01460 or BN426_RS17290 or WP_032458321.1
   MetaNetX MNXR59265

13. cytidine kinase (dGTP:Cytidine), EC 2.7.1.48
   Cytidine + dGTP -> CMP + dGDP + proton  (cytoplasm)
   Genes: BN426_RS01460 or BN426_RS02920 or BN426_RS17290 or WP_032458321.1
   MetaNetX MNXR73843

14. cytidine kinase (dTTP:Cytidine), EC 2.7.1.48
   Cytidine + dTTP -> CMP + dTDP + proton  (cytoplasm)
   Genes: BN426_RS01460 or BN426_RS02920 or BN426_RS17290 or WP_032458321.1
   MetaNetX MNXR73844

15. uridine kinase (GTP:Uridine), EC 2.7.1.48
   GTP + Uridine -> GDP + proton + UMP  (cytoplasm)
   Genes: BN426_RS01460 or BN426_RS02920 or WP_002912442.1_B or WP_002912442.1_A or BN426_RS17290 or WP_032458321.1
   KEGG R00968; MetaNetX MNXR105163

16. uridine kinase (ITP:Uridine), EC 2.7.1.48
   ITP(3-) + Uridine -> proton + IDP(3-) + UMP  (cytoplasm)
   Genes: BN426_RS02920 or BN426_RS01460 or WP_002912442.1_A or WP_002912442.1_B or WP_032458321.1 or BN426_RS17290
   KEGG R00970; MetaNetX MNXR105164

17. uridine kinase (UTP:Uridine), EC 2.7.1.48
   Uridine + UTP -> proton + UDP + UMP  (cytoplasm)
   Genes: BN426_RS02920 or BN426_RS01460 or BN426_RS17290 or WP_032458321.1
   MetaNetX MNXR73712

18. uridine kinase (dCTP:Uridine), EC 2.7.1.48
   dCTP + Uridine -> dCDP + proton + UMP  (cytoplasm)
   Genes: BN426_RS01460 or BN426_RS02920 or BN426_RS17290 or WP_032458321.1
   MetaNetX MNXR73895

19. uridine kinase (dUTP:Uridine), EC 2.7.1.48
   dUTP + Uridine -> dUDP + proton + UMP  (cytoplasm)
   Genes: BN426_RS01460 or BN426_RS02920 or BN426_RS17290 or WP_032458321.1
   MetaNetX MNXR73896

20. uridine kinase (dATP:Uridine), EC 2.7.1.48
   dATP + Uridine -> dADP + proton + UMP  (cytoplasm)
   Genes: BN426_RS02920 or BN426_RS01460 or BN426_RS17290 or WP_032458321.1
   MetaNetX MNXR59266

21. uridine kinase (dGTP:Uridine), EC 2.7.1.48
   dGTP + Uridine -> dGDP + proton + UMP  (cytoplasm)
   Genes: BN426_RS01460 or BN426_RS02920 or BN426_RS17290 or WP_032458321.1
   MetaNetX MNXR73814

22. uridine kinase (dTTP:Uridine), EC 2.7.1.48
   dTTP + Uridine -> dTDP + proton + UMP  (cytoplasm)
   Genes: BN426_RS01460 or BN426_RS02920 or BN426_RS17290 or WP_032458321.1
   MetaNetX MNXR73845

23. yUMP synthetase, EC 4.2.1.70
   alpha-D-Ribose 5-phosphate + uracil <-> Water + Pseudouridine 5-phosphate  (cytoplasm)
   Genes: (BN426_RS09525 and BN426_RS18430) or (BN426_RS15325 and BN426_RS20280 and BN426_RS23475 and BN426_RS04265 and BN426_RS24775 and (BN426_RS06060 or BN426_RS24285))
   MetaNetX MNXR70083

Subsystem: Pyrimidine synthesis